L-phenylalanine degradation VI (Stickland reaction) in an organism or community that the file does not name
Subsystem of GCA_010120595.1 (dienerlab/2026_strain_course), a genome-scale metabolic model of an organism or community that the file does not name. It holds 11 reactions and 2 genes.

- 2-Oxoglutarate + L-Aspartate ⇌ L-Glutamate + Oxaloacetate in the cytosol. L-Aspartate:2-oxoglutarate aminotransferase (EC 2.6.1.1, 2.6.1.57, 2.6.1.27), encoded by CP038020_1_1385 or CP038020_1_433. KEGG R00355; MetaNetX MNXR96079.
- 2-Oxoglutarate + L-Tryptophan ⇌ L-Glutamate + Indolepyruvate in the cytosol. L-Tryptophan:2-oxoglutarate aminotransferase (EC 2.6.1.1, 2.6.1.57, 2.6.1.27), encoded by CP038020_1_1385 or CP038020_1_433. KEGG R00684; MetaNetX MNXR104947.
- 2-Oxoglutarate + L-Phenylalanine ⇌ L-Glutamate + Phenylpyruvate in the cytosol. L-Phenylalanine:2-oxoglutarate aminotransferase (EC 2.6.1.1, 2.6.1.57, 2.6.1.27), encoded by CP038020_1_1385 or CP038020_1_433. MetaNetX MNXR102631.
- 2-Oxoglutarate + L-Tyrosine ⇌ L-Glutamate + p-hydroxyphenylpyruvate in the cytosol. L-Tyrosine:2-oxoglutarate aminotransferase (EC 2.6.1.1, 2.6.1.57, 2.6.1.27), encoded by CP038020_1_1385 or CP038020_1_433. KEGG R00734; MetaNetX MNXR105000.
- 2-Oxoglutarate + L-Cysteine ⇌ L-Glutamate + Mercaptopyruvate in the cytosol. L-Cysteine:2-oxoglutarate aminotransferase (EC 2.6.1.1, 2.6.1.57, 2.6.1.27), encoded by CP038020_1_1385 or CP038020_1_433. KEGG R00895, R00896; MetaNetX MNXR96990.
- 2-Oxoglutarate + L-Cysteate ⇌ L-Glutamate + 3-Sulfopyruvate in the cytosol. L-Cysteate:2-oxoglutarate aminotransferase (EC 2.6.1.1, 2.6.1.57, 2.6.1.27), encoded by CP038020_1_1385 or CP038020_1_433. KEGG R02433; MetaNetX MNXR95161.
- 2-Oxoglutarate + 3-Sulfinoalanine ⇌ L-Glutamate + 3-Sulfinopyruvate in the cytosol. 3-Sulfino-L-alanine:2-oxoglutarate aminotransferase (EC 2.6.1.1, 2.6.1.57, 2.6.1.27), encoded by CP038020_1_1385 or CP038020_1_433. KEGG R02619; MetaNetX MNXR107620.
- 2-Oxoglutarate + 5-Hydroxy-L-tryptophan ⇌ L-Glutamate + 5-Hydroxyindolepyruvate in the cytosol. 5-Hydroxy-L-tryptophan:2-oxoglutarate aminotransferase (EC 2.6.1.1, 2.6.1.57, 2.6.1.27), encoded by CP038020_1_1385 or CP038020_1_433. MetaNetX MNXR107675.
- L-Glutamate + 4-methylthio 2-oxobutyrate ⇌ L-Methionine + 2-Oxoglutarate in the cytosol. 2-keto-4-methylthiobutyrate transamination (EC 2.6.1.1, 2.6.1.57, 2.6.1.27), encoded by CP038020_1_1385 or CP038020_1_433. KEGG R07396; MetaNetX MNXR95923.
- 2-Oxoglutarate + (2S,4R)-2-amino-4-hydroxypentanedioate ⇌ L-Glutamate + (2R)-2-hydroxy-4-oxopentanedioate in the cytosol. L-erythro-4-Hydroxyglutamate:2-oxoglutarate aminotransferase (EC 2.6.1.1, 2.6.1.57, 2.6.1.27), encoded by CP038020_1_1385 or CP038020_1_433.
- Oxaloacetate + Pretyrosine ⇌ L-Aspartate + Prephenate in the cytosol. L-arogenate:2-oxoglutarate aminotransferase (EC 2.6.1.1, 2.6.1.57, 2.6.1.27), encoded by CP038020_1_1385 or CP038020_1_433. KEGG R01731; MetaNetX MNXR107146.